De Novo Triacylglycerol Biosynthesis TG(24:0/22:5(4Z,7Z,10Z,13Z,16Z)/14:1(9Z)) (SMP0020493, PW021368)

Organism: Homo sapiens
Category: Metabolite Pathway / Metabolic

Summary
A triglyceride (TG, triacylglycerol, TAG, or triacylglyceride) is an ester derived from glycerol and three fatty acids. Triglycerides are the main constituents of body fat in humans and other animals, as well as vegetable fat. They are also present in the blood to enable the bidirectional transference of adipose fat and blood glucose from the liver, and are a major component of human skin oils. (Wikipedia) De novo biosynthesis of triglycerides is also known as the phosphatidic acid pathway, and it is mainly associated with the liver and adipose tissue. All membrane-localized enzymes are coloured dark green in the image. First, dihydroxyacetone phosphate (or glycerone phosphate) from glycolysis is used by the cytosolic enzyme glycerol-3-phosphate dehydrogenase [NAD(+)] to synthesize sn-glycerol 3-phosphate. Second, the mitochondrial outer membrane enzyme glycerol-3-phosphate acyltransferase esterifies an acyl-group to the sn-1 position of sn-glycerol 3-phosphate to form 1-acyl-sn-glycerol 3-phosphate (lysophosphatidic acid or LPA). The next three steps are localized to the endoplasmic reticulum membrane. The enzyme 1-acyl-sn-glycerol-3-phosphate acyltransferase converts LPA into phosphatidic acid (1,2-diacyl-sn-glycerol 3-phosphate) by esterifying an acyl-group to the sn-2 position of the glycerol backbone. Next, magnesium-dependent phosphatidate phosphatase catalyzes the conversion of phosphatidic acid into diacylglycerol. Last, the enzyme diacylglycerol O-acyltransferase synthesizes triacylglycerol from diacylglycerol and a fatty acyl-CoA.

Reactions and transport
1. NADH + Dihydroxyacetone phosphate + Hydrogen Ion => NAD + Glycerol 3-phosphate; catalysed by Glycerol-3-phosphate dehydrogenase [NAD(+)], cytoplasmic (GPD1)
2. Tetracosanoyl-CoA + Glycerol 3-phosphate => Coenzyme A + LPA(24:0/0:0); catalysed by Glycerol-3-phosphate acyltransferase 1, mitochondrial (GPAM)
3. Osbondoyl-CoA + LPA(24:0/0:0) => Coenzyme A + PA(24:0/22:5(4Z,7Z,10Z,13Z,16Z)); catalysed by 1-acyl-sn-glycerol-3-phosphate acyltransferase alpha (AGPAT1)
4. Water + PA(24:0/22:5(4Z,7Z,10Z,13Z,16Z)) => Phosphate + DG(24:0/22:5(4Z,7Z,10Z,13Z,16Z)/0:0); catalysed by Phosphatidate phosphatase LPIN1 (LPIN1)
5. Myristoleoyl-CoA + DG(24:0/22:5(4Z,7Z,10Z,13Z,16Z)/0:0) => TG(24:0/22:5(4Z,7Z,10Z,13Z,16Z)/14:1(9Z)) + Coenzyme A; catalysed by Diacylglycerol O-acyltransferase 1 (DGAT1)

Linked pathways
Glycolysis via Dihydroxyacetone phosphate

Proteins
Glycerol-3-phosphate acyltransferase 1, mitochondrial (GPAM, Q9HCL2); Glycerol-3-phosphate dehydrogenase [NAD(+)], cytoplasmic (GPD1, P21695); 1-acyl-sn-glycerol-3-phosphate acyltransferase alpha (AGPAT1, Q99943); Diacylglycerol O-acyltransferase 1 (DGAT1, O75907); Phosphatidate phosphatase LPIN1 (LPIN1, Q14693)

Metabolites
Coenzyme A; DG(24:0/22:5(4Z,7Z,10Z,13Z,16Z)/0:0); Dihydroxyacetone phosphate; Glycerol 3-phosphate; Hydrogen Ion; LPA(24:0/0:0); Myristoleoyl-CoA; NAD; NADH; Osbondoyl-CoA; PA(24:0/22:5(4Z,7Z,10Z,13Z,16Z)); Phosphate; TG(24:0/22:5(4Z,7Z,10Z,13Z,16Z)/14:1(9Z)); Tetracosanoyl-CoA; Water

References
PMID 18238778, PMID 21873652, PMID 16214399, PMID 8944226, PMID 24549054, PMID 7772607, PMID 14702039, PMID 17974005